glycolysis II (from fructose 6-phosphate) in Bifidobacterium catenulatum DSM 16992 = JCM 1194 = LMG 11043
Subsystem of Generated by homology with MetaCyc database (JunGeng/Microbiota-D3), a genome-scale metabolic model of Bifidobacterium catenulatum DSM 16992 = JCM 1194 = LMG 11043. It holds 8 reactions and 8 genes.

reaction | equation | compartment | EC | gene rule | PMID
2,3-bisphosphoglycerate-dependent phosphoglycerate mutase | 2-phospho-D-glycerate ⇌ 3-phospho-D-glycerate | system | 5.4.2.11 | BBCT_RS01880 [WP_003835576.1] | -
phosphoglycerate kinase;3-phosphoglycerate kinase | ATP + 3-phospho-D-glycerate ⇌ ADP + 3-phospho-D-glyceroyl-phosphate | system | 2.7.2.3 | tpiA [WP_003834806.1] or BBCT_RS04760 [WP_003834807.1] | -
glyceraldehyde-3-phosphate dehydrogenase;NAD-dependent glyceraldehyde-3-phosphate dehydrogenase;NAD+-dependent glyceraldehyde-3-phosphate dehydrogenase;glyceraldehyde 3-phosphate dehydrogenase | D-glyceraldehyde 3-phosphate + NAD+ + phosphate ⇌ 3-phospho-D-glyceroyl-phosphate + NADH + H+ | system | 1.2.1.12 | gap [WP_003834362.1] | -
fructose-1,6-bisphosphatase;fructose 1,6-bisphosphatase;fructose-1,6-biphosphate phosphatase | beta-D-fructose 1,6-bisphosphate + H2O → beta-D-fructofuranose 6-phosphate + phosphate | system | 3.1.3.11 | WP_003835885.1 | -
fructose-bisphosphate aldolase;fructose-1,6-bisphosphate aldolase;D-fructose-1,6-bisphosphate D-glyceraldehyde-3-phosphate-lyase (glycerone-phosphate-forming);fructose bisphosphate aldolase;D-fructose 1,6-bisphosphate aldolase | beta-D-fructose 1,6-bisphosphate ⇌ glycerone phosphate + D-glyceraldehyde 3-phosphate | system | 4.1.2.13 | fbaA [WP_033512850.1] | -
triose phosphate isomerase;D-glyceraldehyde-3-phosphate aldose-ketose-isomerase;triosephosphate isomerase;triose-phosphate isomerase | D-glyceraldehyde 3-phosphate ⇌ glycerone phosphate | system | 5.3.1.1 | tpiA [WP_003834806.1] or BBCT_RS04760 [WP_003834807.1] | -
enolase;phosphoglycerate enolase;phosphopyruvate hydratase | 2-phospho-D-glycerate ⇌ phosphoenolpyruvate + H2O | system | 4.2.1.11 | eno [WP_003835282.1] | -
pyruvate kinase | ADP + phosphoenolpyruvate + H+ → ATP + pyruvate | system | 2.7.1.40 | pyk [WP_034248127.1] | -

Genes: BBCT_RS01880, gap, WP_003835885.1, fbaA, eno, tpiA, BBCT_RS04760, pyk